Cardiolipin Biosynthesis CL(10:0/i-15:0/i-17:0/21:0) (PW183280)

Organism: Homo sapiens
Category: Metabolic

Description:
Cardiolipin (CL) is an important component of the inner mitochondrial membrane where it constitutes about 20% of the total lipid composition. It is essential for the optimal function of numerous enzymes that are involved in mitochondrial energy metabolism (Wikipedia). Cardiolipin biosynthesis occurs mainly in the mitochondria, but there also exists an alternative synthesis route for CDP-diacylglycerol that takes place in the endoplasmic reticulum. This second route may supplement this pathway. All membrane-localized enzymes are coloured dark green in the image. First, dihydroxyacetone phosphate (or glycerone phosphate) from glycolysis is used by the cytosolic enzyme glycerol-3-phosphate dehydrogenase [NAD(+)] to synthesize sn-glycerol 3-phosphate. Second, the mitochondrial outer membrane enzyme glycerol-3-phosphate acyltransferase esterifies an acyl-group to the sn-1 position of sn-glycerol 3-phosphate to form 1-acyl-sn-glycerol 3-phosphate (lysophosphatidic acid or LPA). Third, the enzyme 1-acyl-sn-glycerol-3-phosphate acyltransferase converts LPA into phosphatidic acid (PA or 1,2-diacyl-sn-glycerol 3-phosphate) by esterifying an acyl-group to the sn-2 position of the glycerol backbone. PA is then transferred to the inner mitochondrial membrane to continue cardiolipin synthesis. Fourth, magnesium-dependent phosphatidate cytidylyltransferase catalyzes the conversion of PA into CDP-diacylglycerol. Fifth, CDP-diacylglycerol--glycerol-3-phosphate 3-phosphatidyltransferase synthesizes phosphatidylglycerophosphate (PGP). Sixth, phosphatidylglycerophosphatase and protein-tyrosine phosphatase dephosphorylates PGP to form phosphatidylglycerol (PG). Last, cardiolipin synthase catalyzes the synthesis of cardiolipin by transferring a phosphatidyl group from a second CDP-diacylglycerol to PG. It requires a divalent metal cation cofactor.

References:
PMID 16678169, PMID 21173190, PMID 22409430, PMID 18238778, PMID 16460752